Path2Models BMID000000140336: Galactose metabolism
Organism: Methanohalobium evestigatum (strain DSM 3721 / OCM 161 / Z-7303)
4 reactions and 7 genes.
The model assigns no subsystems; reactions are grouped by the KEGG pathway of their KEGG reaction, so a group may be only a fragment of its pathway. Arrows are two-way because the pipeline did not curate directions.

1. alpha-D-Glucose 1-phosphate 1,6-phosphomutase (MNXR34277_i), EC 5.4.2.10, 5.4.2.2, 5.4.2.5, 5.4.2.6, 5.4.2.8
   alpha-D-glucose 6-phosphate(2-) ⇌ alpha-D-glucose 1-phosphate(2-)  (intracellular)
   Genes: glmM or MetaCyc_GHG3_2334_MONOMER or MetaCyc_GHG3_133_MONOMER

2. UDP-glucose 4-epimerase (MNXR55998_i), EC 5.1.3.2
   UDP-D-glucose(2-) ⇌ UDP-alpha-D-galactose  (intracellular)
   Genes: METEV_RS06220 or METEV_RS11435

3. ATP:alpha-D-glucose 6-phosphotransferase (MNXR14890_i), EC 2.7.1.1, 2.7.1.2
   H(+) + alpha-D-glucose 6-phosphate(2-) + ADP ⇌ ATP + alpha-D-glucose  (intracellular)
   Genes: pfkC or METEV_RS04040

4. alpha-D-Glucose 6-phosphate phosphohydrolase (MNXR14892_i), EC 3.1.3.9
   H2O + alpha-D-glucose 6-phosphate(2-) ⇌ phosphate + alpha-D-glucose  (intracellular)
   Genes: pfkC or METEV_RS04040